Metabolic pathways - Pusillimonas sp. T7-7 (part 3 of 7)
KEGG pathway put01100
Organism: Pusillimonas sp. T7-7 (Prokaryotes > Bacteria > Betaproteobacteria > Pusillimonas)
Derived from the reference map by orthology, which does not show that the pathway is active here.
Only part of this genome's gene assignments is listed here.

[Glycine cleavage system (module M00621, complete in this genome)]
1) Glycine + Lipoylprotein <=> [Protein]-S8-aminomethyldihydrolipoyllysine + CO2 (R03425, EC 1.4.4.2). Catalysed by glycine cleavage system P protein (glycine dehydrogenase): PT7_2153.
2) [Protein]-S8-aminomethyldihydrolipoyllysine + Tetrahydrofolate <=> Dihydrolipoylprotein + 5,10-Methylenetetrahydrofolate + Ammonia (R04125, EC 2.1.2.10). Catalysed by glycine cleavage system T protein (aminomethyltransferase): PT7_2155.
3) Dihydrolipoylprotein <=> Lipoylprotein. Dihydrolipoylprotein + NAD+ <=> Lipoylprotein + NADH + H+ (R03815, EC 1.8.1.4). Catalysed by dihydrolipoyl dehydrogenase: PT7_0431, PT7_0839, PT7_1009, PT7_1018, PT7_2789.
4) From the substrate of step 2: Glycine + Tetrahydrofolate <=> Ammonia + 5,10-Methylenetetrahydrofolate. Glycine + Tetrahydrofolate + NAD+ <=> 5,10-Methylenetetrahydrofolate + Ammonia + CO2 + NADH + H+ (R01221, EC 1.4.1.27). Catalysed by glycine cleavage system P protein (glycine dehydrogenase): PT7_2153; dihydrolipoyl dehydrogenase: PT7_0431, PT7_0839, PT7_1009, PT7_1018, PT7_2789; glycine cleavage system T protein (aminomethyltransferase): PT7_2155; glycine cleavage system H protein: PT7_2154.

[Fatty acid biosynthesis, initiation (module M00082, complete in this genome)]
1) Acetyl-CoA <=> Malonyl-CoA. ATP + Acetyl-CoA + HCO3- <=> ADP + Orthophosphate + Malonyl-CoA (R00742, EC 6.4.1.2). Catalysed by acetyl-CoA carboxylase, biotin carboxylase subunit: PT7_3513; acetyl-CoA carboxylase carboxyl transferase subunit alpha: PT7_0213; acetyl-CoA carboxylase carboxyl transferase subunit beta: PT7_1710; acetyl-CoA carboxylase biotin carboxyl carrier protein: PT7_3232, PT7_3512.
2) Malonyl-CoA <=> Malonyl-[acyl-carrier protein]. Malonyl-CoA + Acyl-carrier protein <=> CoA + Malonyl-[acyl-carrier protein] (R01626, EC 2.3.1.39). Catalysed by [acyl-carrier-protein] S-malonyltransferase: PT7_1694.
3) From the substrate of step 1: Acetyl-CoA <=> Acetyl-[acyl-carrier protein]. Reaction R01624.
4) Acetyl-[acyl-carrier protein] + Malonyl-[acyl-carrier protein] <=> Acetoacetyl-[acp]. Reaction R04355 (PT7_1691), as in step 1 of module M00083.
Alternative to steps 3-4: Acetyl-CoA + Malonyl-[acyl-carrier protein] <=> Acetoacetyl-[acp]. Acetyl-CoA + Malonyl-[acyl-carrier protein] <=> Acetoacetyl-[acp] + CoA + CO2 (R10707, EC 2.3.1.180). Catalysed by 3-oxoacyl-[acyl-carrier-protein] synthase III: PT7_1695.

[dTDP-L-Rha biosynthesis, Glc-1P => dTDP-L-Rha (module M00793, complete in this genome)]
1) D-Glucose 1-phosphate <=> dTDP-glucose. dTTP + D-Glucose 1-phosphate <=> Diphosphate + dTDP-glucose (R02328, EC 2.7.7.24). Catalysed by glucose-1-phosphate thymidylyltransferase: PT7_3188.
2) dTDP-glucose <=> dTDP-4-oxo-6-deoxy-D-glucose. dTDP-glucose <=> dTDP-4-oxo-6-deoxy-D-glucose + H2O (R06513, EC 4.2.1.46). Catalysed by dTDP-glucose 4,6-dehydratase: PT7_3158, PT7_3189.
3) dTDP-4-oxo-6-deoxy-D-glucose <=> dTDP-4-dehydro-beta-L-rhamnose (R06514, EC 5.1.3.13). Catalysed by dTDP-4-dehydrorhamnose 3,5-epimerase: PT7_3153.
4) dTDP-4-dehydro-beta-L-rhamnose <=> dTDP-L-rhamnose. dTDP-L-rhamnose + NADP+ <=> dTDP-4-dehydro-beta-L-rhamnose + NADPH + H+ (R02777, EC 1.1.1.133). Catalysed by dTDP-4-dehydrorhamnose reductase: PT7_3154.

[Lipoic acid biosynthesis, plants and bacteria, octanoyl-ACP => dihydrolipoyl-E2/H (module M00881, complete in this genome)]
1) Octanoyl-[acp] <=> [Lipoyl-carrier protein E2]-N6-octanoyl-L-lysine. Octanoyl-[acp] + Lipoyl-carrier protein E2 <=> [Lipoyl-carrier protein E2]-N6-octanoyl-L-lysine + Acyl-carrier protein (R12427, EC 2.3.1.181). Catalysed by lipoyl(octanoyl) transferase: PT7_3260.
2) [Lipoyl-carrier protein E2]-N6-octanoyl-L-lysine <=> Enzyme N6-(dihydrolipoyl)lysine. [Lipoyl-carrier protein E2]-N6-octanoyl-L-lysine + [Fe-S] cluster scaffold protein carrying a [4Fe-4S]2+ cluster + 2 S-Adenosyl-L-methionine + 2 Reduced [2Fe-2S] ferredoxin + 8 H+ <=> Enzyme N6-(dihydrolipoyl)lysine + [Fe-S] cluster scaffold protein + 2 Hydrogen sulfide + 4 Fe2+ + 2 L-Methionine + 2 5'-Deoxyadenosine + 2 Oxidized [2Fe-2S] ferredoxin (R12423, EC 2.8.1.8). Catalysed by lipoyl synthase: PT7_3262.
3) From the substrate of step 1: Octanoyl-[acp] <=> [Glycine cleavage system H]-N6-octanoyl-L-lysine. Octanoyl-[acp] + Glycine cleavage system H <=> [Glycine cleavage system H]-N6-octanoyl-L-lysine + Acyl-carrier protein (R12428, EC 2.3.1.181). Catalysed by lipoyl(octanoyl) transferase: PT7_3260.
4) [Glycine cleavage system H]-N6-octanoyl-L-lysine <=> Dihydrolipoylprotein. [Glycine cleavage system H]-N6-octanoyl-L-lysine + [Fe-S] cluster scaffold protein carrying a [4Fe-4S]2+ cluster + 2 S-Adenosyl-L-methionine + 2 Reduced [2Fe-2S] ferredoxin + 8 H+ <=> Dihydrolipoylprotein + [Fe-S] cluster scaffold protein + 2 Hydrogen sulfide + 4 Fe2+ + 2 L-Methionine + 2 5'-Deoxyadenosine + 2 Oxidized [2Fe-2S] ferredoxin (R12424, EC 2.8.1.8). Catalysed by lipoyl synthase: PT7_3262.

[Guanine ribonucleotide degradation, GMP => Urate (module M00959, complete in this genome)]
1) GMP <=> Guanosine. GMP + H2O <=> Guanosine + Orthophosphate (R01227, EC 3.1.3.5). Catalysed by 5'/3'-nucleotidase: PT7_0969.
2) Guanosine <=> Guanine. Guanosine + Orthophosphate <=> Guanine + alpha-D-Ribose 1-phosphate (R02147, EC 2.4.2.1). Catalysed by purine-nucleoside/S-methyl-5'-thioadenosine phosphorylase / adenosine deaminase: PT7_0439.
3) Guanine <=> Xanthine. Guanine + H2O <=> Xanthine + Ammonia (R01676, EC 3.5.4.3). Catalysed by guanine deaminase: PT7_3002.
4) Xanthine <=> Urate. Reaction R02103 (PT7_2999, PT7_3000), as in step 7 of module M00958.

[UDP-GalNAcA biosynthesis, UDP-GlcNAc => UDP-GalNAcA (module M01036, complete in this genome)]
1) UDP-N-acetyl-alpha-D-glucosamine <=> UDP-N-acetyl-2-amino-2-deoxy-D-glucuronate. UDP-N-acetyl-alpha-D-glucosamine + 2 NAD+ + H2O <=> UDP-N-acetyl-2-amino-2-deoxy-D-glucuronate + 2 NADH + 2 H+ (R00421, EC 1.1.1.136). Catalysed by UDP-N-acetyl-D-glucosamine/UDP-N-acetyl-D-galactosamine dehydrogenase: PT7_2139.
2) UDP-N-acetyl-2-amino-2-deoxy-D-glucuronate <=> UDP-N-acetyl-D-galactosaminuronic acid (R08706, EC 5.1.3.45). Catalysed by UDP-N-acetylglucosamine/UDP-N-acetyl-alpha-D-glucosaminouronate 4-epimerase: PT7_2138.
3) From the substrate of step 1: UDP-N-acetyl-alpha-D-glucosamine <=> UDP-N-acetyl-D-galactosamine (R00418, EC 5.1.3.7). Catalysed by UDP-N-acetylglucosamine/UDP-N-acetyl-alpha-D-glucosaminouronate 4-epimerase: PT7_2138.
4) UDP-N-acetyl-D-galactosamine <=> UDP-N-acetyl-D-galactosaminuronic acid. UDP-N-acetyl-D-galactosamine + 2 NAD+ + H2O <=> UDP-N-acetyl-D-galactosaminuronic acid + 2 NADH + 2 H+ (R06894, EC 1.1.1.-). Catalysed by UDP-N-acetyl-D-glucosamine/UDP-N-acetyl-D-galactosamine dehydrogenase: PT7_2139.

[UDP-MurNAc biosynthesis, anhMurNAc => UDP-MurNAc (module M00996, complete in this genome)]
1) 1,6-Anhydro-N-acetyl-beta-muramate <=> N-Acetylmuramic acid 6-phosphate. ATP + 1,6-Anhydro-N-acetyl-beta-muramate + H2O <=> ADP + N-Acetylmuramic acid 6-phosphate (R12755, EC 2.7.1.170). Catalysed by anhydro-N-acetylmuramic acid kinase: PT7_3537.
2) N-Acetylmuramic acid 6-phosphate <=> N-Acetylmuramate. N-Acetylmuramic acid 6-phosphate + H2O <=> N-Acetylmuramate + Orthophosphate (R11785, EC 3.1.3.105). Catalysed by N-acetyl-D-muramate 6-phosphate phosphatase: PT7_1495.
3) N-Acetylmuramate <=> N-Acetylmuramic acid alpha-1-phosphate. N-Acetylmuramate + ATP <=> N-Acetylmuramic acid alpha-1-phosphate + ADP (R11024, EC 2.7.1.221). Catalysed by N-acetylmuramate 1-kinase: PT7_0040.
4) N-Acetylmuramic acid alpha-1-phosphate <=> UDP-N-acetylmuramate. N-Acetylmuramic acid alpha-1-phosphate + UTP <=> UDP-N-acetylmuramate + Diphosphate (R11025, EC 2.7.7.99). Catalysed by N-acetyl-alpha-D-muramate 1-phosphate uridylyltransferase: PT7_0039.

[Phenylalanine biosynthesis, chorismate => phenylpyruvate => phenylalanine (module M00024, complete in this genome)]
1) Chorismate <=> Prephenate (R01715, EC 5.4.99.5). Catalysed by chorismate mutase / prephenate dehydratase: PT7_1490.
2) Prephenate <=> Phenylpyruvate. Prephenate <=> Phenylpyruvate + H2O + CO2 (R01373, EC 4.2.1.51, 4.2.1.91). Catalysed by cyclohexadienyl dehydratase: PT7_0948; chorismate mutase / prephenate dehydratase: PT7_1490.
3) Phenylpyruvate <=> L-Phenylalanine. L-Phenylalanine + 2-Oxoglutarate <=> Phenylpyruvate + L-Glutamate (R00694, EC 2.6.1.57). Catalysed by aromatic-amino-acid transaminase: PT7_0737.

[Proline biosynthesis, glutamate => proline (module M00015, complete in this genome)]
1) L-Glutamate <=> L-Glutamyl 5-phosphate. ATP + L-Glutamate <=> ADP + L-Glutamyl 5-phosphate (R00239, EC 2.7.2.11). Catalysed by glutamate 5-kinase: PT7_3482.
2) L-Glutamyl 5-phosphate <=> L-Glutamate 5-semialdehyde. L-Glutamate 5-semialdehyde + Orthophosphate + NADP+ <=> L-Glutamyl 5-phosphate + NADPH + H+ (R03313, EC 1.2.1.41). Catalysed by glutamate-5-semialdehyde dehydrogenase: PT7_1645.
3) L-Glutamate 5-semialdehyde <=> (S)-1-Pyrroline-5-carboxylate. L-Glutamate 5-semialdehyde <=> (S)-1-Pyrroline-5-carboxylate + H2O (R03314). Non-enzymatic.
4) (S)-1-Pyrroline-5-carboxylate <=> L-Proline. L-Proline + NADP+ <=> (S)-1-Pyrroline-5-carboxylate + NADPH + H+ (R01251, EC 1.5.1.2). Catalysed by pyrroline-5-carboxylate reductase: PT7_1177.

[Assimilatory nitrate reduction, nitrate => ammonia (module M00531, complete in this genome)]
1) Nitrate <=> Nitrite. Nitrite + Acceptor + H2O <=> Nitrate + Reduced acceptor (R00798, EC 1.7.99.-). Catalysed by assimilatory nitrate reductase catalytic subunit: PT7_2971.
2) Nitrite <=> Ammonia. Ammonia + 3 NAD+ + 2 H2O <=> Nitrite + 3 NADH + 3 H+ (R00787, EC 1.7.1.4). Catalysed by nitrite reductase [NAD(P)H] small subunit: PT7_2972; nitrite reductase [NAD(P)H] large subunit: PT7_2973. Alternatively: Ammonia + 3 NADP+ + 2 H2O <=> Nitrite + 3 NADPH + 3 H+ (R00789, EC 1.7.1.4). Catalysed by nitrite reductase [NAD(P)H] small subunit: PT7_2972; nitrite reductase [NAD(P)H] large subunit: PT7_2973.

[Phosphatidylcholine (PC) biosynthesis, PE => PC (module M00091, complete in this genome)]
1) Phosphatidylethanolamine <=> Phosphatidyl-N-methylethanolamine. S-Adenosyl-L-methionine + Phosphatidylethanolamine <=> S-Adenosyl-L-homocysteine + Phosphatidyl-N-methylethanolamine (R02056, EC 2.1.1.17). Catalysed by phosphatidylethanolamine/phosphatidyl-N-methylethanolamine N-methyltransferase: PT7_0995.
2) Phosphatidyl-N-methylethanolamine <=> Phosphatidyl-N-dimethylethanolamine. S-Adenosyl-L-methionine + Phosphatidyl-N-methylethanolamine <=> S-Adenosyl-L-homocysteine + Phosphatidyl-N-dimethylethanolamine (R03424, EC 2.1.1.71). Catalysed by phosphatidylethanolamine/phosphatidyl-N-methylethanolamine N-methyltransferase: PT7_0995.
3) Phosphatidyl-N-dimethylethanolamine <=> Phosphatidylcholine. S-Adenosyl-L-methionine + Phosphatidyl-N-dimethylethanolamine <=> S-Adenosyl-L-homocysteine + Phosphatidylcholine (R01320, EC 2.1.1.71). Catalysed by phosphatidylethanolamine/phosphatidyl-N-methylethanolamine N-methyltransferase: PT7_0995.

[Phosphatidylethanolamine (PE) biosynthesis, PA => PS => PE (module M00093, complete in this genome)]
1) Phosphatidate <=> CDP-diacylglycerol. CTP + Phosphatidate <=> Diphosphate + CDP-diacylglycerol (R01799, EC 2.7.7.41). Catalysed by phosphatidate cytidylyltransferase: PT7_1031.
2) CDP-diacylglycerol <=> Phosphatidylserine. CDP-diacylglycerol + L-Serine <=> CMP + Phosphatidylserine (R01800, EC 2.7.8.8). Catalysed by CDP-diacylglycerol---serine O-phosphatidyltransferase: PT7_1890.
3) Phosphatidylserine <=> Phosphatidylethanolamine. Phosphatidylserine <=> Phosphatidylethanolamine + CO2 (R02055, EC 4.1.1.65). Catalysed by phosphatidylserine decarboxylase: PT7_1891.

[Arginine biosynthesis, ornithine => arginine (module M00844, complete in this genome)]
1) Carbamoyl phosphate + L-Ornithine <=> L-Citrulline. Carbamoyl phosphate + L-Ornithine <=> Orthophosphate + L-Citrulline (R01398, EC 2.1.3.3). Catalysed by ornithine carbamoyltransferase: PT7_0683.
2) L-Citrulline + L-Aspartate <=> N-(L-Arginino)succinate. ATP + L-Citrulline + L-Aspartate <=> AMP + Diphosphate + N-(L-Arginino)succinate (R01954, EC 6.3.4.5). Catalysed by argininosuccinate synthase: PT7_0682.
3) N-(L-Arginino)succinate <=> L-Arginine + Fumarate. N-(L-Arginino)succinate <=> Fumarate + L-Arginine (R01086, EC 4.3.2.1). Catalysed by argininosuccinate lyase: PT7_0976.

[GDP-Man biosynthesis, Fru-6P => GDP-Man (module M01000, complete in this genome)]
1) D-Fructose 6-phosphate <=> D-Mannose 6-phosphate. D-Mannose 6-phosphate <=> D-Fructose 6-phosphate (R00772, EC 5.3.1.8). Catalysed by mannose-1-phosphate guanylyltransferase / mannose-6-phosphate isomerase: PT7_3162.
2) D-Mannose 6-phosphate <=> D-Mannose 1-phosphate (R01818, EC 5.4.2.8). Catalysed by phosphomannomutase / phosphoglucomutase: PT7_2132.
3) D-Mannose 1-phosphate <=> GDP-mannose. GTP + D-Mannose 1-phosphate <=> Diphosphate + GDP-mannose (R00885, EC 2.7.7.13). Catalysed by mannose-1-phosphate guanylyltransferase / mannose-6-phosphate isomerase: PT7_3162.

[GDP-6-deoxy-Tal biosynthesis, GDP-Man => GDP-6-deoxy-Tal (module M01019, complete in this genome)]
1) GDP-mannose <=> GDP-4-dehydro-6-deoxy-D-mannose. GDP-mannose <=> GDP-4-dehydro-6-deoxy-D-mannose + H2O (R00888, EC 4.2.1.47). Catalysed by GDPmannose 4,6-dehydratase: PT7_3165.
2) GDP-4-dehydro-6-deoxy-D-mannose <=> GDP-6-deoxy-D-talose. GDP-6-deoxy-D-talose + NAD+ <=> GDP-4-dehydro-6-deoxy-D-mannose + NADH + H+ (R03396, EC 1.1.1.135). Catalysed by GDP-6-deoxy-D-talose 4-dehydrogenase: PT7_3166. Alternatively: GDP-6-deoxy-D-talose + NADP+ <=> GDP-4-dehydro-6-deoxy-D-mannose + NADPH + H+ (R03398, EC 1.1.1.135). Catalysed by GDP-6-deoxy-D-talose 4-dehydrogenase: PT7_3166.

[Glutathione biosynthesis, glutamate => glutathione (module M00118, complete in this genome)]
1) L-Glutamate <=> gamma-L-Glutamyl-L-cysteine. ATP + L-Glutamate + L-Cysteine <=> ADP + Orthophosphate + gamma-L-Glutamyl-L-cysteine (R00894, EC 6.3.2.2). Catalysed by glutamate---cysteine ligase: PT7_2407.
2) gamma-L-Glutamyl-L-cysteine <=> Glutathione. ATP + gamma-L-Glutamyl-L-cysteine + Glycine <=> ADP + Orthophosphate + Glutathione (R00497, EC 6.3.2.3). Catalysed by glutathione synthase: PT7_1275.

[Leucine biosynthesis, 2-oxoisovalerate => 2-oxoisocaproate (module M00432, complete in this genome)]
1) 3-Methyl-2-oxobutanoic acid + Acetyl-CoA <=> alpha-Isopropylmalate. alpha-Isopropylmalate + CoA <=> Acetyl-CoA + 3-Methyl-2-oxobutanoic acid + H2O (R01213, EC 2.3.3.13). Catalysed by 2-isopropylmalate synthase: PT7_3062.
2) alpha-Isopropylmalate => (2R,3S)-3-Isopropylmalate. Reaction R03968 then R04001.
3) (2R,3S)-3-Isopropylmalate <=> 4-Methyl-2-oxopentanoate. (2R,3S)-3-Isopropylmalate + NAD+ <=> (2S)-2-Isopropyl-3-oxosuccinate + NADH + H+ (R04426, EC 1.1.1.85). Catalysed by 3-isopropylmalate dehydrogenase: PT7_1289. Then: 4-Methyl-2-oxopentanoate + CO2 <=> (2S)-2-Isopropyl-3-oxosuccinate (R01652). Non-enzymatic.

[Proline degradation, proline => glutamate (module M00970, complete in this genome)]
1) L-Proline <=> (S)-1-Pyrroline-5-carboxylate. L-Proline + Quinone <=> (S)-1-Pyrroline-5-carboxylate + Hydroquinone (R01253, EC 1.5.5.2). Catalysed by RHH-type transcriptional regulator, proline utilization regulon repressor / proline dehydrogenase / delta 1-pyrroline-5-carboxylate dehydrogenase: PT7_0706.
2) (S)-1-Pyrroline-5-carboxylate <=> L-Glutamate 5-semialdehyde. L-Glutamate 5-semialdehyde <=> (S)-1-Pyrroline-5-carboxylate + H2O (R03314). Non-enzymatic.
3) L-Glutamate 5-semialdehyde <=> L-Glutamate. L-Glutamate 5-semialdehyde + NADP+ + H2O <=> L-Glutamate + NADPH + H+ (R13148, EC 1.2.1.88). Catalysed by RHH-type transcriptional regulator, proline utilization regulon repressor / proline dehydrogenase / delta 1-pyrroline-5-carboxylate dehydrogenase: PT7_0706.

[Tetrahydrofolate biosynthesis, GTP => THF (module M00126, partly present)]
1) GTP <=> Formamidopyrimidine nucleoside triphosphate. GTP + H2O <=> Formamidopyrimidine nucleoside triphosphate (R00428, EC 3.5.4.16). Catalysed by GTP cyclohydrolase IB: PT7_0464.
2) Formamidopyrimidine nucleoside triphosphate <=> 2,5-Diaminopyrimidine nucleoside triphosphate. Formamidopyrimidine nucleoside triphosphate + H2O <=> 2,5-Diaminopyrimidine nucleoside triphosphate + Formate (R05046, EC 3.5.4.16). Catalysed by GTP cyclohydrolase IB: PT7_0464.
3) 2,5-Diaminopyrimidine nucleoside triphosphate <=> 2,5-Diamino-6-(5'-triphosphoryl-3',4'-trihydroxy-2'-oxopentyl)-amino-4-oxopyrimidine (R05048, EC 3.5.4.16). Catalysed by GTP cyclohydrolase IB: PT7_0464.
4) 2,5-Diamino-6-(5'-triphosphoryl-3',4'-trihydroxy-2'-oxopentyl)-amino-4-oxopyrimidine <=> 7,8-Dihydroneopterin 3'-triphosphate. 7,8-Dihydroneopterin 3'-triphosphate + H2O <=> 2,5-Diamino-6-(5'-triphosphoryl-3',4'-trihydroxy-2'-oxopentyl)-amino-4-oxopyrimidine (R04639, EC 3.5.4.16). Catalysed by GTP cyclohydrolase IB: PT7_0464.
5) 7,8-Dihydroneopterin 3'-triphosphate <=> Dihydroneopterin phosphate. Reaction R04638.
6) Dihydroneopterin phosphate <=> 7,8-Dihydroneopterin. Reaction R04621.
7) 7,8-Dihydroneopterin <=> 6-(Hydroxymethyl)-7,8-dihydropterin. 7,8-Dihydroneopterin <=> Glycolaldehyde + 6-(Hydroxymethyl)-7,8-dihydropterin (R03504, EC 4.1.2.25). Catalysed by 7,8-dihydroneopterin aldolase/epimerase/oxygenase: PT7_2445.
8) 6-(Hydroxymethyl)-7,8-dihydropterin <=> 6-Hydroxymethyl-7,8-dihydropterin diphosphate. ATP + 6-(Hydroxymethyl)-7,8-dihydropterin <=> AMP + 6-Hydroxymethyl-7,8-dihydropterin diphosphate (R03503, EC 2.7.6.3). Catalysed by 2-amino-4-hydroxy-6-hydroxymethyldihydropteridine diphosphokinase: PT7_0058.
9) From the product of step 7: 6-(Hydroxymethyl)-7,8-dihydropterin <=> Dihydropteroate. 6-(Hydroxymethyl)-7,8-dihydropterin + 4-Aminobenzoate <=> Dihydropteroate + H2O (R03066, EC 2.5.1.15). Catalysed by dihydropteroate synthase: PT7_0112.
10) From the product of step 8: 6-Hydroxymethyl-7,8-dihydropterin diphosphate <=> Dihydropteroate. 6-Hydroxymethyl-7,8-dihydropterin diphosphate + 4-Aminobenzoate <=> Diphosphate + Dihydropteroate (R03067, EC 2.5.1.15). Catalysed by dihydropteroate synthase: PT7_0112.
11) Dihydropteroate <=> Dihydrofolate. ATP + Dihydropteroate + L-Glutamate <=> ADP + Orthophosphate + Dihydrofolate (R02237, EC 6.3.2.12, 6.3.2.17). Catalysed by dihydrofolate synthase / folylpolyglutamate synthase: PT7_1019.
12) Dihydrofolate <=> Tetrahydrofolate. Tetrahydrofolate + NAD+ <=> Dihydrofolate + NADH + H+ (R00936, EC 1.5.1.3). Catalysed by dihydrofolate reductase: PT7_2150. Alternatively: Tetrahydrofolate + NADP+ <=> Dihydrofolate + NADPH + H+ (R00939, EC 1.5.1.3). Catalysed by dihydrofolate reductase: PT7_2150.

[Reductive pentose phosphate cycle (Calvin cycle) (module M00165, partly present)]
1) CO2 + D-Ribulose 1,5-bisphosphate <=> 3-Phospho-D-glycerate. Reaction R00024.
2) 3-Phospho-D-glycerate <=> 3-Phospho-D-glyceroyl phosphate. Reaction R01512 (PT7_2048), as in step 3 of module M00002.
3) 3-Phospho-D-glyceroyl phosphate <=> D-Glyceraldehyde 3-phosphate. Reaction R01061 (PT7_2049), as in step 2 of module M00002.
4) D-Glyceraldehyde 3-phosphate <=> Glycerone phosphate. Reaction R01015 (PT7_1849), as in step 1 of module M00002.
5) D-Glyceraldehyde 3-phosphate + Glycerone phosphate <=> D-Fructose 1,6-bisphosphate. D-Fructose 1,6-bisphosphate <=> Glycerone phosphate + D-Glyceraldehyde 3-phosphate (R01068, EC 4.1.2.13). Catalysed by fructose-bisphosphate aldolase, class II: PT7_2046.
6) D-Fructose 1,6-bisphosphate <=> D-Fructose 6-phosphate. D-Fructose 1,6-bisphosphate + H2O <=> D-Fructose 6-phosphate + Orthophosphate (R00762, EC 3.1.3.11). Catalysed by fructose-1,6-bisphosphatase I: PT7_1550.
7) D-Fructose 6-phosphate + D-Glyceraldehyde 3-phosphate <=> D-Erythrose 4-phosphate + D-Xylulose 5-phosphate. Reaction R01067 (PT7_3272, PT7_3273), as in step 1 of module M00007.
8) D-Erythrose 4-phosphate + Glycerone phosphate <=> Sedoheptulose 1,7-bisphosphate. Sedoheptulose 1,7-bisphosphate <=> Glycerone phosphate + D-Erythrose 4-phosphate (R01829, EC 4.1.2.13). Catalysed by fructose-bisphosphate aldolase, class II: PT7_2046.
9) From the product of step 7: D-Erythrose 4-phosphate + D-Fructose 6-phosphate <=> Sedoheptulose 7-phosphate + D-Glyceraldehyde 3-phosphate. Reaction R08575 (PT7_0098), as in step 2 of module M00007.
10) From the product of step 8: Sedoheptulose 1,7-bisphosphate <=> Sedoheptulose 7-phosphate. Reaction R01845.
11) Sedoheptulose 7-phosphate + D-Glyceraldehyde 3-phosphate <=> D-Ribose 5-phosphate + D-Xylulose 5-phosphate. Reaction R01641 (PT7_3272, PT7_3273), as in step 3 of module M00007.
12) D-Ribose 5-phosphate <=> D-Ribulose 5-phosphate. Reaction R01056 (PT7_0491), as in step 5 of module M00007.
13) From the product of step 11: D-Xylulose 5-phosphate <=> D-Ribulose 5-phosphate. Reaction R01529 (PT7_2531), as in step 4 of module M00007.
14) D-Ribulose 5-phosphate <=> D-Ribulose 1,5-bisphosphate. Reaction R01523.

[Pentose phosphate pathway (Pentose phosphate cycle) (module M00004, partly present)]
1) beta-D-Glucose 6-phosphate <=> D-Glucono-1,5-lactone 6-phosphate. Reaction R02736 or R10907.
2) D-Glucono-1,5-lactone 6-phosphate <=> 6-Phospho-D-gluconate. Reaction R02035.
3) 6-Phospho-D-gluconate <=> D-Ribulose 5-phosphate. 6-Phospho-D-gluconate + NADP+ <=> D-Ribulose 5-phosphate + CO2 + NADPH + H+ (R01528, EC 1.1.1.44). Catalysed by 6-phosphogluconate dehydrogenase: PT7_1160. Alternatively: 6-Phospho-D-gluconate + NAD+ <=> D-Ribulose 5-phosphate + CO2 + NADH + H+ (R10221, EC 1.1.1.343). Catalysed by 6-phosphogluconate dehydrogenase: PT7_1160.
4) D-Ribulose 5-phosphate <=> D-Xylulose 5-phosphate. Reaction R01529 (PT7_2531), as in step 4 of module M00007.
5) From the product of step 3: D-Ribulose 5-phosphate <=> D-Ribose 5-phosphate. Reaction R01056 (PT7_0491), as in step 5 of module M00007.
6) D-Ribose 5-phosphate + D-Xylulose 5-phosphate <=> Sedoheptulose 7-phosphate + D-Glyceraldehyde 3-phosphate. Reaction R01641 (PT7_3272, PT7_3273), as in step 3 of module M00007.
7) Sedoheptulose 7-phosphate + D-Glyceraldehyde 3-phosphate <=> D-Erythrose 4-phosphate + D-Fructose 6-phosphate. Reaction R08575 (PT7_0098), as in step 2 of module M00007.
8) D-Erythrose 4-phosphate + D-Xylulose 5-phosphate <=> D-Fructose 6-phosphate + D-Glyceraldehyde 3-phosphate. Reaction R01067 (PT7_3272, PT7_3273), as in step 1 of module M00007.
9) D-Fructose 6-phosphate <=> alpha-D-Glucose 6-phosphate. alpha-D-Glucose 6-phosphate <=> D-Fructose 6-phosphate (R13199, EC 5.3.1.9). Catalysed by glucose-6-phosphate isomerase: PT7_3155.
10) alpha-D-Glucose 6-phosphate <=> beta-D-Glucose 6-phosphate (R02739, EC 5.3.1.9). Catalysed by glucose-6-phosphate isomerase: PT7_3155.

[Reductive citrate cycle (Arnon-Buchanan cycle) (module M00173, partly present)]
1) Acetyl-CoA <=> Pyruvate. Reaction R01196 or R10866.
2) Pyruvate <=> Phosphoenolpyruvate. ATP + Pyruvate + H2O <=> AMP + Phosphoenolpyruvate + Orthophosphate (R00199, EC 2.7.9.2). Catalysed by pyruvate, water dikinase: PT7_1043.
3) Phosphoenolpyruvate <=> Oxaloacetate. Orthophosphate + Oxaloacetate <=> H2O + Phosphoenolpyruvate + CO2 (R00345, EC 4.1.1.31). Catalysed by phosphoenolpyruvate carboxylase: PT7_3476.
4) Oxaloacetate <=> (S)-Malate. Reaction R00342 (PT7_0418), as in step 10 of module M00009.
5) (S)-Malate <=> Fumarate. Reaction R01082 (PT7_0104, PT7_1165), as in step 9 of module M00009.
6) Fumarate <=> Succinate. Reaction R02164 (PT7_0422, PT7_2483, PT7_0423, PT7_2484, PT7_0420, PT7_2481, PT7_0421, PT7_2482), as in step 8 of module M00009.
7) Succinate <=> Succinyl-CoA. Reaction R00405 (PT7_1346, PT7_1347), as in step 7 of module M00009.
8) Succinyl-CoA <=> 2-Oxoglutarate. Reaction R01197.
9) 2-Oxoglutarate <=> Isocitrate. Reaction R00267 (PT7_1922), as in step 3 of module M00009.
10) Isocitrate <=> cis-Aconitate. Reaction R01900 (PT7_2612, PT7_0408), as in step 2 of module M00009.
11) cis-Aconitate <=> Citrate. Reaction R01325 (PT7_2612, PT7_0408), as in step 2 of module M00009.
12) Citrate <=> (3S)-Citryl-CoA. Reaction R01322.
13) (3S)-Citryl-CoA <=> Oxaloacetate + Acetyl-CoA. Reaction R00354.

[Photorespiration (module M00532, partly present)]
1) D-Ribulose 1,5-bisphosphate <=> 2-Phosphoglycolate + 3-Phospho-D-glycerate. Reaction R03140.
2) 2-Phosphoglycolate <=> Glycolate. 2-Phosphoglycolate + H2O <=> Glycolate + Orthophosphate (R01334, EC 3.1.3.18). Catalysed by phosphoglycolate phosphatase: PT7_1706, PT7_2532.
3) Glycolate + Oxygen <=> Glyoxylate + Hydrogen peroxide (R00475, EC 1.1.3.15). Catalysed by glycolate dehydrogenase FAD-linked subunit: PT7_1533; glycolate dehydrogenase FAD-binding subunit: PT7_1532; glycolate dehydrogenase iron-sulfur subunit: PT7_1531.
4) Hydrogen peroxide => Oxygen. 2 Hydrogen peroxide <=> Oxygen + 2 H2O (R00009, EC 1.11.1.6). Catalysed by catalase: PT7_2928.
5) From the product of step 3: Glyoxylate + L-Glutamate <=> 2-Oxoglutarate + Glycine. Glycine + 2-Oxoglutarate <=> Glyoxylate + L-Glutamate (R00372, EC 2.6.1.44, 2.6.1.-). Catalysed by alanine-glyoxylate transaminase / serine-glyoxylate transaminase / serine-pyruvate transaminase: PT7_1574; 2-aminoadipate transaminase: PT7_2774.
Alternative to step 5: Glyoxylate <=> Glycine. L-Alanine + Glyoxylate <=> Pyruvate + Glycine (R00369, EC 2.6.1.44, 2.6.1.-). Catalysed by alanine-glyoxylate transaminase / serine-glyoxylate transaminase / serine-pyruvate transaminase: PT7_1574; 2-aminoadipate transaminase: PT7_2774.
6) Glycine <=> L-Serine. 5,10-Methylenetetrahydrofolate + Glycine + H2O <=> Tetrahydrofolate + L-Serine (R00945, EC 2.1.2.1). Catalysed by glycine hydroxymethyltransferase: PT7_3541.
7) L-Serine + Glyoxylate <=> Hydroxypyruvate + Glycine (R00588, EC 2.6.1.45). Catalysed by alanine-glyoxylate transaminase / serine-glyoxylate transaminase / serine-pyruvate transaminase: PT7_1574.
8) Hydroxypyruvate <=> D-Glycerate. D-Glycerate + NAD+ <=> Hydroxypyruvate + NADH + H+ (R01388, EC 1.1.1.26, 1.1.1.29, 1.1.1.81). Catalysed by glyoxylate reductase: PT7_1605; glycerate dehydrogenase: PT7_1169; glyoxylate/hydroxypyruvate reductase: PT7_3087. Alternatively: D-Glycerate + NADP+ <=> Hydroxypyruvate + NADPH + H+ (R01392, EC 1.1.1.79, 1.1.1.81). Catalysed by glyoxylate/hydroxypyruvate reductase: PT7_3087.
9) D-Glycerate <=> 3-Phospho-D-glycerate. Reaction R01514.
10) From the product of step 7: Glycine <=> Ammonia. Reaction R01221 (PT7_2153, PT7_0431, PT7_0839, PT7_1009, PT7_1018, PT7_2789, PT7_2155, PT7_2154), as in step 4 of module M00621.

[Pimeloyl-ACP biosynthesis, BioC-BioH pathway, malonyl-ACP => pimeloyl-ACP (module M00572, partly present)]
1) Malonyl-[acyl-carrier protein] <=> Malonyl-[acp] methyl ester. S-Adenosyl-L-methionine + Malonyl-[acyl-carrier protein] <=> S-Adenosyl-L-homocysteine + Malonyl-[acp] methyl ester (R09543, EC 2.1.1.197). Catalysed by malonyl-CoA O-methyltransferase: PT7_2558.
2) Malonyl-[acp] methyl ester <=> 3-Ketoglutaryl-[acp] methyl ester. Malonyl-[acp] methyl ester + Malonyl-[acyl-carrier protein] <=> 3-Ketoglutaryl-[acp] methyl ester + CO2 + Acyl-carrier protein (R10115, EC 2.3.1.179). Catalysed by 3-oxoacyl-[acyl-carrier-protein] synthase II: PT7_1691.
3) 3-Ketoglutaryl-[acp] methyl ester <=> 3-Hydroxyglutaryl-[acp] methyl ester. 3-Ketoglutaryl-[acp] methyl ester + NADPH + H+ <=> 3-Hydroxyglutaryl-[acp] methyl ester + NADP+ (R10116, EC 1.1.1.100). Catalysed by 3-oxoacyl-[acyl-carrier protein] reductase: PT7_0641, PT7_0649, PT7_1693, PT7_2291.
4) 3-Hydroxyglutaryl-[acp] methyl ester <=> Enoylglutaryl-[acp] methyl ester. 3-Hydroxyglutaryl-[acp] methyl ester <=> Enoylglutaryl-[acp] methyl ester + H2O (R10117, EC 4.2.1.59). Catalysed by 3-hydroxyacyl-[acyl-carrier-protein] dehydratase: PT7_1037.
5) Enoylglutaryl-[acp] methyl ester <=> Glutaryl-[acp] methyl ester. Enoylglutaryl-[acp] methyl ester + NADPH + H+ <=> Glutaryl-[acp] methyl ester + NADP+ (R10118, EC 1.3.1.10). Catalysed by enoyl-[acyl-carrier protein] reductase I: PT7_3572.
6) Glutaryl-[acp] methyl ester <=> 3-Ketopimeloyl-[acp] methyl ester. Glutaryl-[acp] methyl ester + Malonyl-[acyl-carrier protein] <=> 3-Ketopimeloyl-[acp] methyl ester + CO2 + Acyl-carrier protein (R10119, EC 2.3.1.179). Catalysed by 3-oxoacyl-[acyl-carrier-protein] synthase II: PT7_1691.
7) 3-Ketopimeloyl-[acp] methyl ester <=> 3-Hydroxypimeloyl-[acp] methyl ester. 3-Ketopimeloyl-[acp] methyl ester + NADPH + H+ <=> 3-Hydroxypimeloyl-[acp] methyl ester + NADP+ (R10120, EC 1.1.1.100). Catalysed by 3-oxoacyl-[acyl-carrier protein] reductase: PT7_0641, PT7_0649, PT7_1693, PT7_2291.
8) 3-Hydroxypimeloyl-[acp] methyl ester <=> Enoylpimeloyl-[acp] methyl ester. 3-Hydroxypimeloyl-[acp] methyl ester <=> Enoylpimeloyl-[acp] methyl ester + H2O (R10121, EC 4.2.1.59). Catalysed by 3-hydroxyacyl-[acyl-carrier-protein] dehydratase: PT7_1037.
9) Enoylpimeloyl-[acp] methyl ester <=> Pimeloyl-[acyl-carrier protein] methyl ester. Enoylpimeloyl-[acp] methyl ester + NADPH + H+ <=> Pimeloyl-[acyl-carrier protein] methyl ester + NADP+ (R10122, EC 1.3.1.10). Catalysed by enoyl-[acyl-carrier protein] reductase I: PT7_3572.
10) Pimeloyl-[acyl-carrier protein] methyl ester <=> Pimeloyl-[acyl-carrier protein]. Reaction R09725.

[Riboflavin biosynthesis, plants and bacteria, GTP => riboflavin/FMN/FAD (module M00125, partly present)]
1) GTP <=> 2,5-Diamino-6-(5-phospho-D-ribosylamino)pyrimidin-4(3H)-one. GTP + 4 H2O <=> Formate + 2,5-Diamino-6-(5-phospho-D-ribosylamino)pyrimidin-4(3H)-one + 2 Orthophosphate (R00425, EC 3.5.4.25). Catalysed by GTP cyclohydrolase II: PT7_1502; 3,4-dihydroxy 2-butanone 4-phosphate synthase / GTP cyclohydrolase II: PT7_3631.
2) 2,5-Diamino-6-(5-phospho-D-ribosylamino)pyrimidin-4(3H)-one <=> 5-Amino-6-(5'-phosphoribosylamino)uracil. 2,5-Diamino-6-(5-phospho-D-ribosylamino)pyrimidin-4(3H)-one + H2O <=> 5-Amino-6-(5'-phosphoribosylamino)uracil + Ammonia (R03459, EC 3.5.4.26). Catalysed by diaminohydroxyphosphoribosylaminopyrimidine deaminase / 5-amino-6-(5-phosphoribosylamino)uracil reductase: PT7_3543.
3) 5-Amino-6-(5'-phosphoribosylamino)uracil <=> 5-Amino-6-(5'-phospho-D-ribitylamino)uracil. 5-Amino-6-(5'-phospho-D-ribitylamino)uracil + NADP+ <=> 5-Amino-6-(5'-phosphoribosylamino)uracil + NADPH + H+ (R03458, EC 1.1.1.193). Catalysed by diaminohydroxyphosphoribosylaminopyrimidine deaminase / 5-amino-6-(5-phosphoribosylamino)uracil reductase: PT7_3543.
4) 5-Amino-6-(5'-phospho-D-ribitylamino)uracil <=> 5-Amino-6-(1-D-ribitylamino)uracil. Reaction R07280.
5) New starting compound: D-Ribulose 5-phosphate <=> L-3,4-Dihydroxybutan-2-one 4-phosphate. D-Ribulose 5-phosphate <=> L-3,4-Dihydroxybutan-2-one 4-phosphate + Formate (R07281, EC 4.1.99.12). Catalysed by 3,4-dihydroxy 2-butanone 4-phosphate synthase / GTP cyclohydrolase II: PT7_3631.
6) 5-Amino-6-(1-D-ribitylamino)uracil + L-3,4-Dihydroxybutan-2-one 4-phosphate <=> 6,7-Dimethyl-8-(D-ribityl)lumazine. 5-Amino-6-(1-D-ribitylamino)uracil + L-3,4-Dihydroxybutan-2-one 4-phosphate <=> 6,7-Dimethyl-8-(D-ribityl)lumazine + 2 H2O + Orthophosphate (R04457, EC 2.5.1.78). Catalysed by 6,7-dimethyl-8-ribityllumazine synthase: PT7_3632.
7) 6,7-Dimethyl-8-(D-ribityl)lumazine <=> Riboflavin. 2 6,7-Dimethyl-8-(D-ribityl)lumazine <=> Riboflavin + 5-Amino-6-(1-D-ribitylamino)uracil (R00066, EC 2.5.1.9). Catalysed by riboflavin synthase: PT7_3544.
8) Riboflavin <=> FMN. ATP + Riboflavin <=> ADP + FMN (R00549, EC 2.7.1.26). Catalysed by riboflavin kinase / FMN adenylyltransferase: PT7_0717.
